Metabolic pathways - Haemophilus seminalis (part 1 of 5)
KEGG pathway hsem01100
Organism: Haemophilus seminalis (Prokaryotes > Bacteria > other Gammaproteobacteria > Haemophilus)
Projected from a reference pathway through KEGG orthologs, so not all of it need apply to this organism.
Class: Pathway map

## Fatty acid biosynthesis, elongation (module M00083, complete in this genome)
1. Acetyl-[acyl-carrier protein] + Malonyl-[acyl-carrier protein] <=> Acetoacetyl-[acp]. Acetyl-[acyl-carrier protein] + Malonyl-[acyl-carrier protein] <=> Acetoacetyl-[acp] + CO2 + Acyl-carrier protein (R04355, EC 2.3.1.41). Catalysed by 3-oxoacyl-[acyl-carrier-protein] synthase I: fabB (L3077_05750).
2. Acetoacetyl-[acp] <=> (3R)-3-Hydroxybutanoyl-[acyl-carrier protein]. (3R)-3-Hydroxybutanoyl-[acyl-carrier protein] + NADP+ <=> Acetoacetyl-[acp] + NADPH + H+ (R04533, EC 1.1.1.100). Catalysed by 3-oxoacyl-[acyl-carrier protein] reductase: fabG (L3077_08945).
3. (3R)-3-Hydroxybutanoyl-[acyl-carrier protein] <=> But-2-enoyl-[acyl-carrier protein]. (3R)-3-Hydroxybutanoyl-[acyl-carrier protein] <=> But-2-enoyl-[acyl-carrier protein] + H2O (R04428, EC 4.2.1.59). Catalysed by 3-hydroxyacyl-[acyl-carrier protein] dehydratase / trans-2-decenoyl-[acyl-carrier protein] isomerase: fabA (L3077_06865); 3-hydroxyacyl-[acyl-carrier-protein] dehydratase: fabZ (L3077_03640).
4. But-2-enoyl-[acyl-carrier protein] <=> Butyryl-[acp]. Butyryl-[acp] + NAD+ <=> But-2-enoyl-[acyl-carrier protein] + NADH + H+ (R04429, EC 1.3.1.9). Catalysed by enoyl-[acyl-carrier protein] reductase I: L3077_05410. Alternatively: Butyryl-[acp] + NADP+ <=> But-2-enoyl-[acyl-carrier protein] + NADPH + H+ (R04430, EC 1.3.1.10). Catalysed by enoyl-[acyl-carrier protein] reductase I: L3077_05410.
5. Butyryl-[acp] + Malonyl-[acyl-carrier protein] <=> 3-Oxohexanoyl-[acp]. Butyryl-[acp] + Malonyl-[acyl-carrier protein] <=> 3-Oxohexanoyl-[acp] + CO2 + Acyl-carrier protein (R04952, EC 2.3.1.41). Catalysed by 3-oxoacyl-[acyl-carrier-protein] synthase I: fabB.
6. 3-Oxohexanoyl-[acp] <=> (3R)-3-Hydroxyhexanoyl-[acyl-carrier protein]. (3R)-3-Hydroxyhexanoyl-[acyl-carrier protein] + NADP+ <=> 3-Oxohexanoyl-[acp] + NADPH + H+ (R04953, EC 1.1.1.100). Catalysed by 3-oxoacyl-[acyl-carrier protein] reductase: fabG.
7. (3R)-3-Hydroxyhexanoyl-[acyl-carrier protein] <=> trans-Hex-2-enoyl-[acp]. (3R)-3-Hydroxyhexanoyl-[acyl-carrier protein] <=> trans-Hex-2-enoyl-[acp] + H2O (R04954, EC 4.2.1.59). Catalysed by 3-hydroxyacyl-[acyl-carrier protein] dehydratase / trans-2-decenoyl-[acyl-carrier protein] isomerase: fabA; 3-hydroxyacyl-[acyl-carrier-protein] dehydratase: fabZ.
8. trans-Hex-2-enoyl-[acp] <=> Hexanoyl-[acp]. Hexanoyl-[acp] + NAD+ <=> trans-Hex-2-enoyl-[acp] + NADH + H+ (R04955, EC 1.3.1.9). Catalysed by enoyl-[acyl-carrier protein] reductase I: L3077_05410. Alternatively: Hexanoyl-[acp] + NADP+ <=> trans-Hex-2-enoyl-[acp] + NADPH + H+ (R04956, EC 1.3.1.10). Catalysed by enoyl-[acyl-carrier protein] reductase I: L3077_05410.
9. Hexanoyl-[acp] + Malonyl-[acyl-carrier protein] <=> 3-Oxooctanoyl-[acp]. Hexanoyl-[acp] + Malonyl-[acyl-carrier protein] <=> 3-Oxooctanoyl-[acp] + CO2 + Acyl-carrier protein (R04957, EC 2.3.1.41). Catalysed by 3-oxoacyl-[acyl-carrier-protein] synthase I: fabB.
10. 3-Oxooctanoyl-[acp] <=> (3R)-3-Hydroxyoctanoyl-[acyl-carrier protein]. (3R)-3-Hydroxyoctanoyl-[acyl-carrier protein] + NADP+ <=> 3-Oxooctanoyl-[acp] + NADPH + H+ (R04536, EC 1.1.1.100). Catalysed by 3-oxoacyl-[acyl-carrier protein] reductase: fabG.
11. (3R)-3-Hydroxyoctanoyl-[acyl-carrier protein] <=> trans-Oct-2-enoyl-[acp]. (3R)-3-Hydroxyoctanoyl-[acyl-carrier protein] <=> trans-Oct-2-enoyl-[acp] + H2O (R04537, EC 4.2.1.59). Catalysed by 3-hydroxyacyl-[acyl-carrier protein] dehydratase / trans-2-decenoyl-[acyl-carrier protein] isomerase: fabA; 3-hydroxyacyl-[acyl-carrier-protein] dehydratase: fabZ.
12. trans-Oct-2-enoyl-[acp] <=> Octanoyl-[acp]. Octanoyl-[acp] + NAD+ <=> trans-Oct-2-enoyl-[acp] + NADH + H+ (R04958, EC 1.3.1.9). Catalysed by enoyl-[acyl-carrier protein] reductase I: L3077_05410. Alternatively: Octanoyl-[acp] + NADP+ <=> trans-Oct-2-enoyl-[acp] + NADPH + H+ (R04959, EC 1.3.1.10). Catalysed by enoyl-[acyl-carrier protein] reductase I: L3077_05410.
13. Octanoyl-[acp] + Malonyl-[acyl-carrier protein] <=> 3-Oxodecanoyl-[acp]. Octanoyl-[acp] + Malonyl-[acyl-carrier protein] <=> 3-Oxodecanoyl-[acp] + CO2 + Acyl-carrier protein (R04960, EC 2.3.1.41). Catalysed by 3-oxoacyl-[acyl-carrier-protein] synthase I: fabB.
14. 3-Oxodecanoyl-[acp] <=> (3R)-3-Hydroxydecanoyl-[acyl-carrier protein]. (3R)-3-Hydroxydecanoyl-[acyl-carrier protein] + NADP+ <=> 3-Oxodecanoyl-[acp] + NADPH (R04534, EC 1.1.1.100). Catalysed by 3-oxoacyl-[acyl-carrier protein] reductase: fabG.
15. (3R)-3-Hydroxydecanoyl-[acyl-carrier protein] <=> trans-Dec-2-enoyl-[acp]. (3R)-3-Hydroxydecanoyl-[acyl-carrier protein] <=> trans-Dec-2-enoyl-[acp] + H2O (R04535, EC 4.2.1.59). Catalysed by 3-hydroxyacyl-[acyl-carrier protein] dehydratase / trans-2-decenoyl-[acyl-carrier protein] isomerase: fabA; 3-hydroxyacyl-[acyl-carrier-protein] dehydratase: fabZ.
16. trans-Dec-2-enoyl-[acp] <=> Decanoyl-[acp]. Decanoyl-[acp] + NAD+ <=> trans-Dec-2-enoyl-[acp] + NADH + H+ (R04961, EC 1.3.1.9). Catalysed by enoyl-[acyl-carrier protein] reductase I: L3077_05410. Alternatively: Decanoyl-[acp] + NADP+ <=> trans-Dec-2-enoyl-[acp] + NADPH + H+ (R04962, EC 1.3.1.10). Catalysed by enoyl-[acyl-carrier protein] reductase I: L3077_05410.
17. Decanoyl-[acp] + Malonyl-[acyl-carrier protein] <=> 3-Oxododecanoyl-[acp]. Decanoyl-[acp] + Malonyl-[acyl-carrier protein] <=> 3-Oxododecanoyl-[acp] + CO2 + Acyl-carrier protein (R04963, EC 2.3.1.41). Catalysed by 3-oxoacyl-[acyl-carrier-protein] synthase I: fabB.
18. 3-Oxododecanoyl-[acp] <=> (3R)-3-Hydroxydodecanoyl-[acyl-carrier protein]. (3R)-3-Hydroxydodecanoyl-[acyl-carrier protein] + NADP+ <=> 3-Oxododecanoyl-[acp] + NADPH + H+ (R04964, EC 1.1.1.100). Catalysed by 3-oxoacyl-[acyl-carrier protein] reductase: fabG.
19. (3R)-3-Hydroxydodecanoyl-[acyl-carrier protein] <=> trans-Dodec-2-enoyl-[acp]. (3R)-3-Hydroxydodecanoyl-[acyl-carrier protein] <=> trans-Dodec-2-enoyl-[acp] + H2O (R04965, EC 4.2.1.59). Catalysed by 3-hydroxyacyl-[acyl-carrier protein] dehydratase / trans-2-decenoyl-[acyl-carrier protein] isomerase: fabA; 3-hydroxyacyl-[acyl-carrier-protein] dehydratase: fabZ.
20. trans-Dodec-2-enoyl-[acp] <=> Dodecanoyl-[acyl-carrier protein]. Dodecanoyl-[acyl-carrier protein] + NAD+ <=> trans-Dodec-2-enoyl-[acp] + NADH + H+ (R04724, EC 1.3.1.9). Catalysed by enoyl-[acyl-carrier protein] reductase I: L3077_05410. Alternatively: Dodecanoyl-[acyl-carrier protein] + NADP+ <=> trans-Dodec-2-enoyl-[acp] + NADPH + H+ (R04725, EC 1.3.1.10). Catalysed by enoyl-[acyl-carrier protein] reductase I: L3077_05410.
21. Dodecanoyl-[acyl-carrier protein] + Malonyl-[acyl-carrier protein] <=> 3-Oxotetradecanoyl-[acp]. Dodecanoyl-[acyl-carrier protein] + Malonyl-[acyl-carrier protein] <=> 3-Oxotetradecanoyl-[acp] + CO2 + Acyl-carrier protein (R04726, EC 2.3.1.41). Catalysed by 3-oxoacyl-[acyl-carrier-protein] synthase I: fabB.
22. 3-Oxotetradecanoyl-[acp] <=> (3R)-3-Hydroxytetradecanoyl-[acyl-carrier protein]. (3R)-3-Hydroxytetradecanoyl-[acyl-carrier protein] + NADP+ <=> 3-Oxotetradecanoyl-[acp] + NADPH + H+ (R04566, EC 1.1.1.100). Catalysed by 3-oxoacyl-[acyl-carrier protein] reductase: fabG.
23. (3R)-3-Hydroxytetradecanoyl-[acyl-carrier protein] <=> trans-Tetradec-2-enoyl-[acp]. (3R)-3-Hydroxytetradecanoyl-[acyl-carrier protein] <=> trans-Tetradec-2-enoyl-[acp] + H2O (R04568, EC 4.2.1.59). Catalysed by 3-hydroxyacyl-[acyl-carrier protein] dehydratase / trans-2-decenoyl-[acyl-carrier protein] isomerase: fabA; 3-hydroxyacyl-[acyl-carrier-protein] dehydratase: fabZ.
24. trans-Tetradec-2-enoyl-[acp] <=> Tetradecanoyl-[acp]. Tetradecanoyl-[acp] + NAD+ <=> trans-Tetradec-2-enoyl-[acp] + NADH + H+ (R04966, EC 1.3.1.9). Catalysed by enoyl-[acyl-carrier protein] reductase I: L3077_05410. Alternatively: Tetradecanoyl-[acp] + NADP+ <=> trans-Tetradec-2-enoyl-[acp] + NADPH + H+ (R04967, EC 1.3.1.10). Catalysed by enoyl-[acyl-carrier protein] reductase I: L3077_05410.
25. Tetradecanoyl-[acp] + Malonyl-[acyl-carrier protein] <=> 3-Oxohexadecanoyl-[acp]. Tetradecanoyl-[acp] + Malonyl-[acyl-carrier protein] <=> 3-Oxohexadecanoyl-[acp] + CO2 + Acyl-carrier protein (R04968, EC 2.3.1.41). Catalysed by 3-oxoacyl-[acyl-carrier-protein] synthase I: fabB.
26. 3-Oxohexadecanoyl-[acp] <=> (3R)-3-Hydroxypalmitoyl-[acyl-carrier protein]. (3R)-3-Hydroxypalmitoyl-[acyl-carrier protein] + NADP+ <=> 3-Oxohexadecanoyl-[acp] + NADPH + H+ (R04543, EC 1.1.1.100). Catalysed by 3-oxoacyl-[acyl-carrier protein] reductase: fabG.
27. (3R)-3-Hydroxypalmitoyl-[acyl-carrier protein] <=> trans-Hexadec-2-enoyl-[acp]. (3R)-3-Hydroxypalmitoyl-[acyl-carrier protein] <=> trans-Hexadec-2-enoyl-[acp] + H2O (R04544, EC 4.2.1.59). Catalysed by 3-hydroxyacyl-[acyl-carrier protein] dehydratase / trans-2-decenoyl-[acyl-carrier protein] isomerase: fabA; 3-hydroxyacyl-[acyl-carrier-protein] dehydratase: fabZ.
28. trans-Hexadec-2-enoyl-[acp] <=> Hexadecanoyl-[acp]. Hexadecanoyl-[acp] + NAD+ <=> trans-Hexadec-2-enoyl-[acp] + NADH + H+ (R04969, EC 1.3.1.9). Catalysed by enoyl-[acyl-carrier protein] reductase I: L3077_05410. Alternatively: Hexadecanoyl-[acp] + NADP+ <=> trans-Hexadec-2-enoyl-[acp] + NADPH + H+ (R04970, EC 1.3.1.10). Catalysed by enoyl-[acyl-carrier protein] reductase I: L3077_05410.

## Tetrahydrofolate biosynthesis, GTP => THF (module M00126, complete in this genome)
1. GTP <=> Formamidopyrimidine nucleoside triphosphate. GTP + H2O <=> Formamidopyrimidine nucleoside triphosphate (R00428, EC 3.5.4.16). Catalysed by GTP cyclohydrolase IA: folE (L3077_07035).
2. Formamidopyrimidine nucleoside triphosphate <=> 2,5-Diaminopyrimidine nucleoside triphosphate. Formamidopyrimidine nucleoside triphosphate + H2O <=> 2,5-Diaminopyrimidine nucleoside triphosphate + Formate (R05046, EC 3.5.4.16). Catalysed by GTP cyclohydrolase IA: folE.
3. 2,5-Diaminopyrimidine nucleoside triphosphate <=> 2,5-Diamino-6-(5'-triphosphoryl-3',4'-trihydroxy-2'-oxopentyl)-amino-4-oxopyrimidine (R05048, EC 3.5.4.16). Catalysed by GTP cyclohydrolase IA: folE.
4. 2,5-Diamino-6-(5'-triphosphoryl-3',4'-trihydroxy-2'-oxopentyl)-amino-4-oxopyrimidine <=> 7,8-Dihydroneopterin 3'-triphosphate. 7,8-Dihydroneopterin 3'-triphosphate + H2O <=> 2,5-Diamino-6-(5'-triphosphoryl-3',4'-trihydroxy-2'-oxopentyl)-amino-4-oxopyrimidine (R04639, EC 3.5.4.16). Catalysed by GTP cyclohydrolase IA: folE.
5. 7,8-Dihydroneopterin 3'-triphosphate <=> Dihydroneopterin phosphate. 7,8-Dihydroneopterin 3'-triphosphate + H2O <=> Dihydroneopterin phosphate + Diphosphate (R04638, EC 3.6.1.67). Catalysed by dihydroneopterin triphosphate diphosphatase: nudB (L3077_03995).
6. Dihydroneopterin phosphate <=> 7,8-Dihydroneopterin. Reaction R04621. No gene is listed for this step.
7. 7,8-Dihydroneopterin <=> 6-(Hydroxymethyl)-7,8-dihydropterin. 7,8-Dihydroneopterin <=> Glycolaldehyde + 6-(Hydroxymethyl)-7,8-dihydropterin (R03504, EC 4.1.2.25). Catalysed by 7,8-dihydroneopterin aldolase/epimerase/oxygenase: folB (L3077_00710).
8. 6-(Hydroxymethyl)-7,8-dihydropterin <=> 6-Hydroxymethyl-7,8-dihydropterin diphosphate. ATP + 6-(Hydroxymethyl)-7,8-dihydropterin <=> AMP + 6-Hydroxymethyl-7,8-dihydropterin diphosphate (R03503, EC 2.7.6.3). Catalysed by 2-amino-4-hydroxy-6-hydroxymethyldihydropteridine diphosphokinase: folK (L3077_08520).
9. From the product of step 7: 6-(Hydroxymethyl)-7,8-dihydropterin <=> Dihydropteroate. 6-(Hydroxymethyl)-7,8-dihydropterin + 4-Aminobenzoate <=> Dihydropteroate + H2O (R03066, EC 2.5.1.15). Catalysed by dihydropteroate synthase: folP (L3077_07070).
10. From the product of step 8: 6-Hydroxymethyl-7,8-dihydropterin diphosphate <=> Dihydropteroate. 6-Hydroxymethyl-7,8-dihydropterin diphosphate + 4-Aminobenzoate <=> Diphosphate + Dihydropteroate (R03067, EC 2.5.1.15). Catalysed by dihydropteroate synthase: folP.
11. Dihydropteroate <=> Dihydrofolate. ATP + Dihydropteroate + L-Glutamate <=> ADP + Orthophosphate + Dihydrofolate (R02237, EC 6.3.2.12, 6.3.2.17). Catalysed by dihydrofolate synthase / folylpolyglutamate synthase: folC (L3077_05535).
12. Dihydrofolate <=> Tetrahydrofolate. Tetrahydrofolate + NAD+ <=> Dihydrofolate + NADH + H+ (R00936, EC 1.5.1.3). Catalysed by dihydrofolate reductase: folA (L3077_03750). Alternatively: Tetrahydrofolate + NADP+ <=> Dihydrofolate + NADPH + H+ (R00939, EC 1.5.1.3). Catalysed by dihydrofolate reductase: folA.

## De novo purine biosynthesis, PRPP + glutamine => IMP (module M00048, complete in this genome)
1. 5-Phospho-alpha-D-ribose 1-diphosphate + L-Glutamine <=> 5-Phosphoribosylamine. 5-Phosphoribosylamine + Diphosphate + L-Glutamate <=> L-Glutamine + 5-Phospho-alpha-D-ribose 1-diphosphate + H2O (R01072, EC 2.4.2.14). Catalysed by amidophosphoribosyltransferase: purF (L3077_08065).
2. 5-Phosphoribosylamine <=> 5'-Phosphoribosylglycinamide. ATP + 5-Phosphoribosylamine + Glycine <=> ADP + Orthophosphate + 5'-Phosphoribosylglycinamide (R04144, EC 6.3.4.13). Catalysed by phosphoribosylamine---glycine ligase: purD (L3077_01025).
3. 5'-Phosphoribosylglycinamide <=> 5'-Phosphoribosyl-N-formylglycinamide. 10-Formyltetrahydrofolate + 5'-Phosphoribosylglycinamide <=> Tetrahydrofolate + 5'-Phosphoribosyl-N-formylglycinamide (R04325, EC 2.1.2.2). Catalysed by phosphoribosylglycinamide formyltransferase 1: purN (L3077_04410). Alternatively: Formate + ATP + 5'-Phosphoribosylglycinamide <=> ADP + Orthophosphate + 5'-Phosphoribosyl-N-formylglycinamide (R06974, EC 6.3.1.21). Catalysed by phosphoribosylglycinamide formyltransferase 2: purT (L3077_01760).
4. 5'-Phosphoribosyl-N-formylglycinamide <=> 2-(Formamido)-N1-(5'-phosphoribosyl)acetamidine. ATP + 5'-Phosphoribosyl-N-formylglycinamide + L-Glutamine + H2O <=> ADP + Orthophosphate + 2-(Formamido)-N1-(5'-phosphoribosyl)acetamidine + L-Glutamate (R04463, EC 6.3.5.3). Catalysed by phosphoribosylformylglycinamidine synthase: purL (L3077_01970).
5. 2-(Formamido)-N1-(5'-phosphoribosyl)acetamidine <=> Aminoimidazole ribotide. ATP + 2-(Formamido)-N1-(5'-phosphoribosyl)acetamidine <=> ADP + Orthophosphate + Aminoimidazole ribotide (R04208, EC 6.3.3.1). Catalysed by phosphoribosylformylglycinamidine cyclo-ligase: purM (L3077_04405).
6. Aminoimidazole ribotide <=> 5-Carboxyamino-1-(5-phospho-D-ribosyl)imidazole. ATP + Aminoimidazole ribotide + HCO3- <=> ADP + Orthophosphate + 5-Carboxyamino-1-(5-phospho-D-ribosyl)imidazole (R07404, EC 6.3.4.18). Catalysed by 5-(carboxyamino)imidazole ribonucleotide synthase: purK (L3077_06775).
7. 5-Carboxyamino-1-(5-phospho-D-ribosyl)imidazole <=> 1-(5-Phospho-D-ribosyl)-5-amino-4-imidazolecarboxylate (R07405, EC 5.4.99.18). Catalysed by 5-(carboxyamino)imidazole ribonucleotide mutase: purE (L3077_06770).
8. 1-(5-Phospho-D-ribosyl)-5-amino-4-imidazolecarboxylate <=> 1-(5'-Phosphoribosyl)-5-amino-4-(N-succinocarboxamide)-imidazole. ATP + 1-(5-Phospho-D-ribosyl)-5-amino-4-imidazolecarboxylate + L-Aspartate <=> ADP + Orthophosphate + 1-(5'-Phosphoribosyl)-5-amino-4-(N-succinocarboxamide)-imidazole (R04591, EC 6.3.2.6). Catalysed by phosphoribosylaminoimidazole-succinocarboxamide synthase: L3077_05425.
9. 1-(5'-Phosphoribosyl)-5-amino-4-(N-succinocarboxamide)-imidazole <=> 1-(5'-Phosphoribosyl)-5-amino-4-imidazolecarboxamide. 1-(5'-Phosphoribosyl)-5-amino-4-(N-succinocarboxamide)-imidazole <=> Fumarate + 1-(5'-Phosphoribosyl)-5-amino-4-imidazolecarboxamide (R04559, EC 4.3.2.2). Catalysed by adenylosuccinate lyase: purB (L3077_01415).
10. 1-(5'-Phosphoribosyl)-5-amino-4-imidazolecarboxamide <=> 1-(5'-Phosphoribosyl)-5-formamido-4-imidazolecarboxamide. 10-Formyltetrahydrofolate + 1-(5'-Phosphoribosyl)-5-amino-4-imidazolecarboxamide <=> Tetrahydrofolate + 1-(5'-Phosphoribosyl)-5-formamido-4-imidazolecarboxamide (R04560, EC 2.1.2.3). Catalysed by phosphoribosylaminoimidazolecarboxamide formyltransferase / IMP cyclohydrolase: purH (L3077_01020).
11. 1-(5'-Phosphoribosyl)-5-formamido-4-imidazolecarboxamide <=> IMP. IMP + H2O <=> 1-(5'-Phosphoribosyl)-5-formamido-4-imidazolecarboxamide (R01127, EC 3.5.4.10). Catalysed by phosphoribosylaminoimidazolecarboxamide formyltransferase / IMP cyclohydrolase: purH.

## Pentose phosphate pathway (Pentose phosphate cycle) (module M00004, complete in this genome)
1. beta-D-Glucose 6-phosphate <=> D-Glucono-1,5-lactone 6-phosphate. beta-D-Glucose 6-phosphate + NADP+ <=> D-Glucono-1,5-lactone 6-phosphate + NADPH + H+ (R02736, EC 1.1.1.363, 1.1.1.49). Catalysed by glucose-6-phosphate 1-dehydrogenase: zwf (L3077_01325). Alternatively: beta-D-Glucose 6-phosphate + NAD+ <=> D-Glucono-1,5-lactone 6-phosphate + NADH + H+ (R10907, EC 1.1.1.363). Catalysed by glucose-6-phosphate 1-dehydrogenase: zwf.
2. D-Glucono-1,5-lactone 6-phosphate <=> 6-Phospho-D-gluconate. D-Glucono-1,5-lactone 6-phosphate + H2O <=> 6-Phospho-D-gluconate (R02035, EC 3.1.1.31). Catalysed by 6-phosphogluconolactonase: pgl (L3077_01320).
3. 6-Phospho-D-gluconate <=> D-Ribulose 5-phosphate. 6-Phospho-D-gluconate + NADP+ <=> D-Ribulose 5-phosphate + CO2 + NADPH + H+ (R01528, EC 1.1.1.44). Catalysed by 6-phosphogluconate dehydrogenase: gnd (L3077_01290). Alternatively: 6-Phospho-D-gluconate + NAD+ <=> D-Ribulose 5-phosphate + CO2 + NADH + H+ (R10221, EC 1.1.1.343). Catalysed by 6-phosphogluconate dehydrogenase: gnd.
4. D-Ribulose 5-phosphate <=> D-Xylulose 5-phosphate (R01529, EC 5.1.3.1). Catalysed by ribulose-phosphate 3-epimerase: rpe (L3077_02350).
5. From the product of step 3: D-Ribulose 5-phosphate <=> D-Ribose 5-phosphate. D-Ribose 5-phosphate <=> D-Ribulose 5-phosphate (R01056, EC 5.3.1.6). Catalysed by ribose 5-phosphate isomerase A: rpiA (L3077_00550).
6. D-Ribose 5-phosphate + D-Xylulose 5-phosphate <=> Sedoheptulose 7-phosphate + D-Glyceraldehyde 3-phosphate. Sedoheptulose 7-phosphate + D-Glyceraldehyde 3-phosphate <=> D-Ribose 5-phosphate + D-Xylulose 5-phosphate (R01641, EC 2.2.1.1). Catalysed by transketolase: tkt (L3077_03490).
7. Sedoheptulose 7-phosphate + D-Glyceraldehyde 3-phosphate <=> D-Erythrose 4-phosphate + D-Fructose 6-phosphate (R08575, EC 2.2.1.2). Catalysed by transaldolase: tal (L3077_03480).
8. D-Erythrose 4-phosphate + D-Xylulose 5-phosphate <=> D-Fructose 6-phosphate + D-Glyceraldehyde 3-phosphate. D-Fructose 6-phosphate + D-Glyceraldehyde 3-phosphate <=> D-Erythrose 4-phosphate + D-Xylulose 5-phosphate (R01067, EC 2.2.1.1). Catalysed by transketolase: tkt.
9. D-Fructose 6-phosphate <=> alpha-D-Glucose 6-phosphate. alpha-D-Glucose 6-phosphate <=> D-Fructose 6-phosphate (R13199, EC 5.3.1.9). Catalysed by glucose-6-phosphate isomerase: pgi (L3077_07555).
10. alpha-D-Glucose 6-phosphate <=> beta-D-Glucose 6-phosphate (R02739, EC 5.1.3.15, 5.3.1.9). Catalysed by glucose-6-phosphate 1-epimerase: L3077_06655; glucose-6-phosphate isomerase: pgi.

## Valine/isoleucine biosynthesis, pyruvate => valine / 2-oxobutanoate => isoleucine (module M00019, complete in this genome)
1. Pyruvate <=> (S)-2-Acetolactate. (S)-2-Acetolactate + CO2 <=> 2 Pyruvate (R00226, EC 2.2.1.6). Catalysed by acetolactate synthase I/II/III large subunit: ilvG (L3077_02450), L3077_07195; acetolactate synthase I/III small subunit: ilvN (L3077_07190); acetolactate synthase II small subunit: ilvM (L3077_02445).
2. (S)-2-Acetolactate <=> 3-Hydroxy-3-methyl-2-oxobutanoic acid (R05071, EC 1.1.1.86). Catalysed by ketol-acid reductoisomerase: ilvC (L3077_01795).
3. 3-Hydroxy-3-methyl-2-oxobutanoic acid => (R)-2,3-Dihydroxy-3-methylbutanoate. (R)-2,3-Dihydroxy-3-methylbutanoate + NADP+ <=> 3-Hydroxy-3-methyl-2-oxobutanoic acid + NADPH + H+ (R04440, EC 1.1.1.86). Catalysed by ketol-acid reductoisomerase: ilvC.
  Alternative to steps 2-3: (S)-2-Acetolactate => (R)-2,3-Dihydroxy-3-methylbutanoate. (R)-2,3-Dihydroxy-3-methylbutanoate + NADP+ <=> (S)-2-Acetolactate + NADPH + H+ (R04439, EC 1.1.1.86). Catalysed by ketol-acid reductoisomerase: ilvC.
4. (R)-2,3-Dihydroxy-3-methylbutanoate <=> 3-Methyl-2-oxobutanoic acid. (R)-2,3-Dihydroxy-3-methylbutanoate <=> 3-Methyl-2-oxobutanoic acid + H2O (R04441, EC 4.2.1.9). Catalysed by dihydroxy-acid dehydratase: ilvD (L3077_02440).
5. 3-Methyl-2-oxobutanoic acid <=> L-Valine. L-Valine + 2-Oxoglutarate <=> 3-Methyl-2-oxobutanoic acid + L-Glutamate (R01214, EC 2.6.1.42). Catalysed by branched-chain amino acid aminotransferase: L3077_05100.
6. New starting compound: 2-Oxobutanoate <=> (S)-2-Aceto-2-hydroxybutanoate. Pyruvate + 2-Oxobutanoate <=> (S)-2-Aceto-2-hydroxybutanoate + CO2 (R08648, EC 2.2.1.6). Catalysed by acetolactate synthase I/II/III large subunit: ilvG, L3077_07195; acetolactate synthase I/III small subunit: ilvN; acetolactate synthase II small subunit: ilvM.
7. (S)-2-Aceto-2-hydroxybutanoate <=> (R)-3-Hydroxy-3-methyl-2-oxopentanoate (R05069, EC 1.1.1.86). Catalysed by ketol-acid reductoisomerase: ilvC.
8. (R)-3-Hydroxy-3-methyl-2-oxopentanoate => (R)-2,3-Dihydroxy-3-methylpentanoate. (R)-2,3-Dihydroxy-3-methylpentanoate + NADP+ <=> (R)-3-Hydroxy-3-methyl-2-oxopentanoate + NADPH + H+ (R05068, EC 1.1.1.86). Catalysed by ketol-acid reductoisomerase: ilvC.
9. (R)-2,3-Dihydroxy-3-methylpentanoate <=> (S)-3-Methyl-2-oxopentanoic acid. (R)-2,3-Dihydroxy-3-methylpentanoate <=> (S)-3-Methyl-2-oxopentanoic acid + H2O (R05070, EC 4.2.1.9). Catalysed by dihydroxy-acid dehydratase: ilvD.
10. (S)-3-Methyl-2-oxopentanoic acid <=> L-Isoleucine. L-Isoleucine + 2-Oxoglutarate <=> (S)-3-Methyl-2-oxopentanoic acid + L-Glutamate (R02199, EC 2.6.1.42). Catalysed by branched-chain amino acid aminotransferase: L3077_05100.

## KDO2-lipid A biosynthesis, Raetz pathway, LpxL-LpxM type (module M00060, complete in this genome)
1. UDP-N-acetyl-alpha-D-glucosamine <=> UDP-3-O-(3-hydroxytetradecanoyl)-N-acetylglucosamine. (3R)-3-Hydroxytetradecanoyl-[acyl-carrier protein] + UDP-N-acetyl-alpha-D-glucosamine <=> Acyl-carrier protein + UDP-3-O-(3-hydroxytetradecanoyl)-N-acetylglucosamine (R04567, EC 2.3.1.129). Catalysed by UDP-N-acetylglucosamine acyltransferase: lpxA (L3077_03645).
2. UDP-3-O-(3-hydroxytetradecanoyl)-N-acetylglucosamine <=> UDP-3-O-(3-hydroxytetradecanoyl)-D-glucosamine. UDP-3-O-(3-hydroxytetradecanoyl)-N-acetylglucosamine + H2O <=> UDP-3-O-(3-hydroxytetradecanoyl)-D-glucosamine + Acetate (R04587, EC 3.5.1.108). Catalysed by UDP-3-O-[3-hydroxymyristoyl] N-acetylglucosamine deacetylase: lpxC (L3077_08220).
3. UDP-3-O-(3-hydroxytetradecanoyl)-D-glucosamine <=> UDP-2,3-bis(3-hydroxytetradecanoyl)glucosamine. UDP-3-O-(3-hydroxytetradecanoyl)-D-glucosamine + (3R)-3-Hydroxytetradecanoyl-[acyl-carrier protein] <=> UDP-2,3-bis(3-hydroxytetradecanoyl)glucosamine + Acyl-carrier protein (R04550, EC 2.3.1.191). Catalysed by UDP-3-O-[3-hydroxymyristoyl] glucosamine N-acyltransferase: lpxD (L3077_03635).
4. UDP-2,3-bis(3-hydroxytetradecanoyl)glucosamine <=> Lipid X. UDP-2,3-bis(3-hydroxytetradecanoyl)glucosamine + H2O <=> UMP + Lipid X (R04549, EC 3.6.1.54). Catalysed by UDP-2,3-diacylglucosamine hydrolase: lpxH (L3077_03005).
5. UDP-2,3-bis(3-hydroxytetradecanoyl)glucosamine + Lipid X <=> Lipid A disaccharide. UDP-2,3-bis(3-hydroxytetradecanoyl)glucosamine + Lipid X <=> UDP + Lipid A disaccharide (R04606, EC 2.4.1.182). Catalysed by lipid-A-disaccharide synthase: lpxB (L3077_03650).
6. Lipid A disaccharide <=> 2,3,2'3'-Tetrakis(3-hydroxytetradecanoyl)-D-glucosaminyl-1,6-beta-D-glucosamine 1,4'-bisphosphate. ATP + Lipid A disaccharide <=> ADP + 2,3,2'3'-Tetrakis(3-hydroxytetradecanoyl)-D-glucosaminyl-1,6-beta-D-glucosamine 1,4'-bisphosphate (R04657, EC 2.7.1.130). Catalysed by tetraacyldisaccharide 4'-kinase: lpxK (L3077_08495).
7. 2,3,2'3'-Tetrakis(3-hydroxytetradecanoyl)-D-glucosaminyl-1,6-beta-D-glucosamine 1,4'-bisphosphate <=> 3-Deoxy-D-manno-octulosonyl-lipid IV(A). 2,3,2'3'-Tetrakis(3-hydroxytetradecanoyl)-D-glucosaminyl-1,6-beta-D-glucosamine 1,4'-bisphosphate + CMP-3-deoxy-D-manno-octulosonate <=> 3-Deoxy-D-manno-octulosonyl-lipid IV(A) + CMP (R04658, EC 2.4.99.12). Catalysed by 3-deoxy-D-manno-octulosonic-acid transferase: waaA (L3077_01650).
8. 3-Deoxy-D-manno-octulosonyl-lipid IV(A) <=> KDO2-lipid IVA. 3-Deoxy-D-manno-octulosonyl-lipid IV(A) + CMP-3-deoxy-D-manno-octulosonate <=> KDO2-lipid IVA + CMP (R05074, EC 2.4.99.13). Catalysed by 3-deoxy-D-manno-octulosonic-acid transferase: waaA.
9. KDO2-lipid IVA <=> Lauroyl-KDO2-lipid IV(A). Dodecanoyl-[acyl-carrier protein] + KDO2-lipid IVA <=> Lauroyl-KDO2-lipid IV(A) + Acyl-carrier protein (R05146, EC 2.3.1.241). Catalysed by Kdo2-lipid IVA lauroyltransferase/acyltransferase: htrB (L3077_07320).
10. Lauroyl-KDO2-lipid IV(A) <=> KDO2-lipid A. Tetradecanoyl-[acp] + Lauroyl-KDO2-lipid IV(A) <=> KDO2-lipid A + Acyl-carrier protein (R05075, EC 2.3.1.243). Catalysed by lauroyl-Kdo2-lipid IVA myristoyltransferase: lpxM (L3077_08355).

## Methionine biosynthesis, aspartate => homoserine => methionine (module M00017, complete in this genome)
1. L-Aspartate <=> 4-Phospho-L-aspartate. ATP + L-Aspartate <=> ADP + 4-Phospho-L-aspartate (R00480, EC 2.7.2.4). Catalysed by aspartate kinase: lysC (L3077_07590); bifunctional aspartokinase / homoserine dehydrogenase 1: thrA (L3077_08765).
2. 4-Phospho-L-aspartate <=> L-Aspartate 4-semialdehyde. L-Aspartate 4-semialdehyde + Orthophosphate + NADP+ <=> 4-Phospho-L-aspartate + NADPH + H+ (R02291, EC 1.2.1.11). Catalysed by aspartate-semialdehyde dehydrogenase: asd (L3077_01460).
3. L-Aspartate 4-semialdehyde <=> L-Homoserine. L-Homoserine + NAD+ <=> L-Aspartate 4-semialdehyde + NADH + H+ (R01773, EC 1.1.1.3). Catalysed by bifunctional aspartokinase / homoserine dehydrogenase 1: thrA. Alternatively: L-Homoserine + NADP+ <=> L-Aspartate 4-semialdehyde + NADPH + H+ (R01775, EC 1.1.1.3). Catalysed by bifunctional aspartokinase / homoserine dehydrogenase 1: thrA.
4. L-Homoserine <=> O-Succinyl-L-homoserine. Succinyl-CoA + L-Homoserine <=> CoA + O-Succinyl-L-homoserine (R01777, EC 2.3.1.46). Catalysed by homoserine O-acetyltransferase/O-succinyltransferase: L3077_05545.
5. O-Succinyl-L-homoserine <=> L-Cystathionine. O-Succinyl-L-homoserine + L-Cysteine <=> L-Cystathionine + Succinate (R03260, EC 2.5.1.48). Catalysed by cystathionine gamma-synthase: L3077_08590.
6. From the product of step 3: L-Homoserine <=> O-Phospho-L-homoserine. ATP + L-Homoserine <=> ADP + O-Phospho-L-homoserine (R01771, EC 2.7.1.39). Catalysed by homoserine kinase: thrB (L3077_08760).
7. O-Phospho-L-homoserine <=> L-Cystathionine. Reaction R13363. No gene is listed for this step.
8. L-Cystathionine <=> L-Homocysteine. L-Cystathionine + H2O <=> L-Homocysteine + Ammonia + Pyruvate (R01286, EC 4.4.1.13). Catalysed by cysteine-S-conjugate beta-lyase: metC (L3077_00220).
9. L-Homocysteine <=> L-Methionine. 5-Methyltetrahydrofolate + L-Homocysteine <=> Tetrahydrofolate + L-Methionine (R00946, EC 2.1.1.13). Catalysed by 5-methyltetrahydrofolate--homocysteine methyltransferase: metH (L3077_00735). Alternatively: 5-Methyltetrahydropteroyltri-L-glutamate + L-Homocysteine <=> Tetrahydropteroyltri-L-glutamate + L-Methionine (R04405, EC 2.1.1.14). Catalysed by 5-methyltetrahydropteroyltriglutamate--homocysteine methyltransferase: metE (L3077_06760), L3077_08430.

## Heme biosynthesis, plants and bacteria, glutamate => heme (module M00121, complete in this genome)
1. L-Glutamate <=> L-Glutamyl-tRNA(Glu). tRNA(Glu) + L-Glutamate + ATP <=> L-Glutamyl-tRNA(Glu) + Diphosphate + AMP (R05578, EC 6.1.1.17). Catalysed by glutamyl-tRNA synthetase: gltX (L3077_00905).
2. L-Glutamyl-tRNA(Glu) <=> (S)-4-Amino-5-oxopentanoate. L-Glutamyl-tRNA(Glu) + NADPH + H+ <=> (S)-4-Amino-5-oxopentanoate + tRNA(Glu) + NADP+ (R04109, EC 1.2.1.70). Catalysed by glutamyl-tRNA reductase: hemA (L3077_05580).
3. (S)-4-Amino-5-oxopentanoate <=> 5-Aminolevulinate. 5-Aminolevulinate <=> (S)-4-Amino-5-oxopentanoate (R02272, EC 5.4.3.8). Catalysed by glutamate-1-semialdehyde 2,1-aminomutase: hemL (L3077_05455).
4. 5-Aminolevulinate <=> Porphobilinogen. 2 5-Aminolevulinate <=> Porphobilinogen + 2 H2O (R00036, EC 4.2.1.24). Catalysed by porphobilinogen synthase: hemB (L3077_08460).
5. Porphobilinogen <=> Hydroxymethylbilane. 4 Porphobilinogen + H2O <=> Hydroxymethylbilane + 4 Ammonia (R00084, EC 2.5.1.61). Catalysed by hydroxymethylbilane synthase: hemC (L3077_02065).
6. Hydroxymethylbilane <=> Uroporphyrinogen III. Hydroxymethylbilane <=> Uroporphyrinogen III + H2O (R03165, EC 4.2.1.75). Catalysed by uroporphyrinogen-III synthase: L3077_02060.
7. Uroporphyrinogen III <=> Coproporphyrinogen III. Uroporphyrinogen III <=> Coproporphyrinogen III + 4 CO2 (R03197, EC 4.1.1.37). Catalysed by uroporphyrinogen decarboxylase: hemE (L3077_00470).
8. Coproporphyrinogen III <=> Protoporphyrinogen IX. Coproporphyrinogen III + 2 S-Adenosyl-L-methionine <=> Protoporphyrinogen IX + 2 CO2 + 2 L-Methionine + 2 5'-Deoxyadenosine (R06895, EC 1.3.98.3). Catalysed by oxygen-independent coproporphyrinogen III oxidase: hemN (L3077_03215).
9. Protoporphyrinogen IX <=> Protoporphyrin. Protoporphyrinogen IX + 3 Quinone <=> Protoporphyrin + 3 Hydroquinone (R09489, EC 1.3.5.3). Catalysed by menaquinone-dependent protoporphyrinogen oxidase: hemG (L3077_03035).
10. Protoporphyrin <=> Heme. Protoporphyrin + Fe2+ <=> Heme + 2 H+ (R00310, EC 4.98.1.1). Catalysed by protoporphyrin/coproporphyrin ferrochelatase: hemH (L3077_08110).

## Pimeloyl-ACP biosynthesis, BioC-BioH pathway, malonyl-ACP => pimeloyl-ACP (module M00572, complete in this genome)
1. Malonyl-[acyl-carrier protein] <=> Malonyl-[acp] methyl ester. S-Adenosyl-L-methionine + Malonyl-[acyl-carrier protein] <=> S-Adenosyl-L-homocysteine + Malonyl-[acp] methyl ester (R09543, EC 2.1.1.197). Catalysed by malonyl-CoA O-methyltransferase: bioC (L3077_07370).
